One subsystem of 939 (emmaatlls/git_repository_emma), a genome-scale metabolic model of an organism or community that the file does not name: 15 reactions and 24 genes.
The model file names no subsystems; reactions are grouped by the subsystem or pathway that their identifiers have in BiGG, VMH, KEGG or MetaCyc, so a group may be only a fragment of its pathway.

1. 3-sulfino-alanine transaminase (irreversible), EC 2.6.1.1
   3-Sulfino-L-alanine + 2-Oxoglutarate + H+ <-> 3-Sulfinopyruvate + L-Glutamate  (cytosol)
   Genes: GFFONJ_00577
   MetaNetX MNXR94980

2. Alanyl aminopeptidase (cys-gly), EC 3.4.11.1, 3.4.11.2, 3.4.11.23, 3.4.13.-, 3.4.13.18
   Cys Gly + H2O -> L-Cysteine + Glycine  (cytosol)
   Genes: GFFONJ_00056 or GFFONJ_00495 or GFFONJ_03222 or GFFONJ_04052
   Rhea 28783, 28784; KEGG R00899; MetaNetX MNXR95828

3. Cysteine Desulfhydrase, EC 4.4.1.1, 4.4.1.28, 4.4.1.8
   L-Cysteine + H2O -> Hydrogen sulfide + Ammonium + Pyruvate  (cytosol)
   Genes: GFFONJ_03889
   Rhea 24931, 24932; KEGG R00782; MetaNetX MNXR96994

4. Cysteine synthase, EC 2.5.1.47, 2.5.1.65
   O-Acetyl-L-serine + Hydrogen sulfide -> Acetate + L-Cysteine + H+  (cytosol)
   Genes: GFFONJ_01604 or GFFONJ_03881
   Rhea 14829, 14830; KEGG R00897; MetaNetX MNXR97007

5. Cysteine transaminase, EC 2.6.1.1, 2.6.1.3
   2-Oxoglutarate + L-Cysteine -> L-Glutamate + Mercaptopyruvate  (cytosol)
   Genes: GFFONJ_00334 or GFFONJ_00577 or GFFONJ_02843
   Rhea 17441, 17442; KEGG R00895, R00896; MetaNetX MNXR96990

6. 3-mercaptopyruvate sulfurtransferase, EC 2.8.1.2
   Hydrogen cyanide + Mercaptopyruvate -> H+ + Pyruvate + Thiocyanate  (cytosol)
   Genes: GFFONJ_02672
   Rhea 21740, 21741; KEGG R03106; MetaNetX MNXR138585

7. ASPA2
   3-Sulfino-L-alanine + 2-Oxoglutarate + H+ -> 3-Sulfinopyruvate + L-Glutamate  (cytosol)
   Genes: GFFONJ_02843

8. Sulfate adenyltransferase, EC 2.7.7.4
   ATP + GTP + H2O + Sulfate -> Adenosine 5'-phosphosulfate + GDP + Phosphate + Diphosphate  (cytosol)
   Genes: GFFONJ_03269
   MetaNetX MNXR104241

9. Adenylyl-sulfate kinase, EC 2.7.1.25
   Adenosine 5'-phosphosulfate + ATP -> ADP + H+ + 3'-Phosphoadenylyl sulfate  (cytosol)
   Genes: GFFONJ_03270 or (GFFONJ_03269 and GFFONJ_03270)
   Rhea 24152, 24153; KEGG R00509; MetaNetX MNXR95159

10. Phosphoadenylyl-sulfate reductase (thioredoxin), EC 1.8.4.8
   3'-Phosphoadenylyl sulfate + Reduced thioredoxin -> 2 H+ + Adenosine 3',5'-bisphosphate + Sulfite + Oxidized thioredoxin  (cytosol)
   Genes: GFFONJ_00977 or GFFONJ_01043 or GFFONJ_03114
   KEGG R02021; MetaNetX MNXR102376

11. 3',5'-bisphosphate nucleotidase, EC 3.1.3.7, 3.1.3.97
   H2O + Adenosine 3',5'-bisphosphate -> AMP + Phosphate  (cytosol)
   Genes: GFFONJ_00011 or GFFONJ_00269 or GFFONJ_03296
   Rhea 10040, 10041; KEGG R00188; MetaNetX MNXR96321

12. Sulfite reductase (NADPH2), EC 1.8.1.2
   5 H+ + 3 Nicotinamide adenine dinucleotide phosphate - reduced + Sulfite -> 3 H2O + Hydrogen sulfide + 3 Nicotinamide adenine dinucleotide phosphate  (cytosol)
   Genes: GFFONJ_03112
   Rhea 13801, 13802; KEGG R00858; MetaNetX MNXR104650

13. Phosphoadenylyl-sulfate reductase (glutaredoxin), EC 1.8.4.8
   Glutaredoxin (reduced) + 3'-Phosphoadenylyl sulfate -> Glutaredoxin (oxidized) + 2 H+ + Adenosine 3',5'-bisphosphate + Sulfite  (cytosol)
   Genes: GFFONJ_01507 or GFFONJ_02407 or GFFONJ_03198
   MetaNetX MNXR102377

14. Serine O-acetyltransferase, EC 2.3.1.30
   Acetyl-CoA + L-Serine <-> O-Acetyl-L-serine + Coenzyme A  (cytosol)
   Genes: GFFONJ_03243
   Rhea 24560, 24561; KEGG R00586; MetaNetX MNXR104275

15. Cysteine synthase  Thiosulfate, EC 2.5.1.47, 2.5.1.49, 4.2.99.8
   O-Acetyl-L-serine + Reduced thioredoxin + Thiosulfate -> Acetate + L-Cysteine + H+ + Sulfite + Oxidized thioredoxin  (cytosol)
   KEGG R04859; MetaNetX MNXR95636

Subsystem: Cysteine Metabolism